AGORA2 Staphylococcus aureus subsp aureus CGS00: genome-scale metabolic model of Staphylococcus aureus subsp aureus CGS00 (version 2.01)
AGORA2 reconstructs the metabolism of human-associated microbes: drafts from KBase/ModelSEED refined with the DEMETER pipeline (Heinken et al. 2023, PMID 36658342).

The model has 1384 reactions, 1153 metabolites and 819 genes. Metabolites by compartment: cytosol 992, extracellular space 161.

Subsystems (reactions, genes):
- Transport, extracellular: 183, 145
- Exchange/demand reaction: 178, 111
- Glycerophospholipid metabolism: 160, 22
- Fatty acid synthesis: 119, 9
- Cell wall biosynthesis: 74, 32
- Nucleotide interconversion: 67, 30
- Valine, leucine, and isoleucine metabolism: 34, 25
- Glycolysis/gluconeogenesis: 32, 32
- Ubiquinone and other terpenoid-quinone biosynthesis: 24, 11
- Folate metabolism: 24, 19
- Pyrimidine synthesis: 23, 14
- Citric acid cycle: 22, 22
- Arginine and proline metabolism: 22, 24
- Pyruvate metabolism: 22, 27
- Glycine, serine, alanine, and threonine metabolism: 22, 23
- Pentose phosphate pathway: 20, 19
- Methionine and cysteine metabolism: 19, 20
- Peptide metabolism: 18, 2
- Histidine metabolism: 17, 16
- Aminosugar metabolism: 13, 16
- Vitamin B2 metabolism: 13, 12
- Reactions with no subsystem: 13, 19
- Thiamine metabolism: 12, 9
- Vitamin B12 metabolism: 11, 3
- Purine synthesis: 11, 11
- Phenylalanine metabolism: 11, 13
- Purine catabolism: 10, 9
- CoA synthesis: 10, 9
- Heme synthesis: 10, 10
- Pyrimidine catabolism: 10, 4
- NAD metabolism: 10, 8
- Galactose metabolism: 9, 6
- Tryptophan metabolism: 9, 14
- Fatty acid oxidation: 9, 8
- Alanine and aspartate metabolism: 8, 10
- Terpenoid backbone biosynthesis: 8, 5
- Lysine metabolism: 7, 7
- Urea cycle: 7, 6
- Glutamate metabolism: 7, 8
- Glyoxylate and dicarboxylate metabolism: 7, 9
- Glutathione metabolism: 6, 3
- Cholesterol metabolism: 6, 5
- Fructose and mannose metabolism: 6, 6
- Propanoate metabolism: 5, 7
- Squalene and cholesterol synthesis: 5, 5
- Starch and sucrose metabolism: 5, 3
- Unassigned: 5, 5
- Beta-alanine metabolism: 4, 3
- Drug metabolism: 4, 3
- Butanoate metabolism: 4, 5
- Nucleotide salvage pathway: 4, 4
- Biotin metabolism: 4, 5
- Vitamin B6 metabolism: 3, 4
- Pentose and glucuronate interconversions: 3, 3
- Tetrahydrobiopterin metabolism: 3, 2
- Naphthalene degradation: 3, 1
- Inositol phosphate metabolism: 3, 1
- Tyrosine metabolism: 3, 6
- ROS detoxification: 3, 8
- Polycyclic aromatic hydrocarbon degradation: 2, 1
- Aminobenzoate degradation: 2, 3
- Methane metabolism: 2, 2
- Oxidative phosphorylation: 2, 5
- tRNA Charging: 2, 2
- Nitrogen metabolism: 2, 1
- Sulfur metabolism: 2, 4
- Benzoate degradation: 1, 1
- Miscellaneous: 1, 0
- Selenoamino acid metabolism: 1, 1
- Biosynthesis of siderophore group nonribosomal peptides: 1, 1
- Lipoate metabolism: 1, 2
- Others: 1, 1